petroselinate biosynthesis in an organism or community that the file does not name
Subsystem of bsubtilis (hollowjellyfish0405/GEM-Analysis-gapseq-AlphaGEM-Zebrafish), a genome-scale metabolic model of an organism or community that the file does not name. It holds 25 reactions and 10 genes.

- NADP + R-3-hydroxypalmitoyl-acyl-carrierprotein- <=> H+ + NADPH + 3-oxohexadecanoyl-acp in the cytosol. (3R)-3-Hydroxypalmitoyl-[acyl-carrier-protein]:NADP+ oxidoreductase (EC 2.3.1.86), encoded by sp_O07610_O07610 or sp_O31826_O31826 or sp_P23971_P23971 or sp_P94547_P94547 or sp_P96575_P96575 or sp_P51831_P51831. KEGG R04543; MetaNetX MNXR94946.
- NADP + D-3-Hydroxyhexanoyl-[acp] <=> H+ + NADPH + 3-Oxohexanoyl-[acp] in the cytosol. (3R)-3-Hydroxyhexanoyl-[acyl-carrier-protein]:NADP+ oxidoreductase (EC 2.3.1.86), encoded by sp_O07610_O07610 or sp_O31826_O31826 or sp_P23971_P23971 or sp_P94547_P94547 or sp_P96575_P96575 or sp_P51831_P51831. KEGG R04953; MetaNetX MNXR94952.
- NADP + (R)-3-Hydroxybutanoyl-[acyl-carrier protein] <=> H+ + NADPH + Acetoacetyl-ACP in the cytosol. (3R)-3-Hydroxybutanoyl-[acyl-carrier protein]:NADP+ oxidoreductase (EC 2.3.1.86), encoded by sp_O07610_O07610 or sp_O31826_O31826 or sp_P23971_P23971 or sp_P94547_P94547 or sp_P96575_P96575 or sp_P51831_P51831. KEGG R04533; MetaNetX MNXR94951.
- NADP + D-3-Hydroxydodecanoyl-[acp] <=> H+ + NADPH + 3-oxododecanoyl-acp in the cytosol. (3R)-3-Hydroxydodecanoyl-[acyl-carrier-protein]:NADP+ oxidoreductase (EC 2.3.1.86), encoded by sp_O07610_O07610 or sp_O31826_O31826 or sp_P23971_P23971 or sp_P94547_P94547 or sp_P96575_P96575 or sp_P51831_P51831. KEGG R04964; MetaNetX MNXR94942.
- NADP + (R)-3-Hydroxyoctanoyl-[acyl-carrier protein] <=> H+ + NADPH + 3-oxooctanoyl-acp in the cytosol. (3R)-3-Hydroxyoctanoyl-[acyl-carrier-protein]:NADP+ oxidoreductase (EC 2.3.1.86), encoded by sp_O07610_O07610 or sp_O31826_O31826 or sp_P23971_P23971 or sp_P94547_P94547 or sp_P96575_P96575 or sp_P51831_P51831. KEGG R04536; MetaNetX MNXR94953.
- NADP + HMA <=> H+ + NADPH + 3-oxotetradecanoyl-acp in the cytosol. (3R)-3-Hydroxytetradecanoyl-[acyl-carrier-protein]:NADP+ oxidoreductase (EC 2.3.1.86), encoded by sp_O07610_O07610 or sp_O31826_O31826 or sp_P23971_P23971 or sp_P94547_P94547 or sp_P96575_P96575 or sp_P51831_P51831. KEGG R04566; MetaNetX MNXR94944.
- H+ + Octanoyl-ACP + Malonyl-acyl-carrierprotein- => CO2 + 3-oxodecanoyl-acp + ACP in the cytosol. Octanoyl-[acyl-carrier protein]:malonyl-[acyl-carrier-protein] C-acyltransferase (decarboxylating) (EC 2.3.1.180), encoded by sp_O07610_O07610 or sp_O31826_O31826 or sp_P23971_P23971 or sp_P94547_P94547 or sp_P96575_P96575 or sp_O07600_O07600 or sp_O34340_O34340 or sp_O34746_O34746. KEGG R04960; MetaNetX MNXR109251.
- H+ + NADPH + 3-oxodecanoyl-acp => NADP + (R)-3-Hydroxydecanoyl-[acyl-carrier protein] in the cytosol. (3R)-3-Hydroxydecanoyl-[acyl-carrier-protein]:NADP+ oxidoreductase (EC 2.3.1.86), encoded by sp_O07610_O07610 or sp_O31826_O31826 or sp_P23971_P23971 or sp_P94547_P94547 or sp_P96575_P96575 or sp_P51831_P51831. KEGG R04534; MetaNetX MNXR94941.
- H+ + Myristoyl-ACP + Malonyl-acyl-carrierprotein- => CO2 + 3-oxohexadecanoyl-acp + ACP in the cytosol. Tetradecanoyl-[acyl-carrier protein]:malonyl-[acyl-carrier-protein] C-acyltransferase (decarboxylating) (EC 2.3.1.180), encoded by sp_O07610_O07610 or sp_O31826_O31826 or sp_P23971_P23971 or sp_P94547_P94547 or sp_P96575_P96575 or sp_O07600_O07600 or sp_O34340_O34340 or sp_O34746_O34746. KEGG R04968; MetaNetX MNXR109257.
- H+ + Dodecanoyl-ACP + Malonyl-acyl-carrierprotein- => CO2 + 3-oxotetradecanoyl-acp + ACP in the cytosol. dodecanoyl-[acyl-carrier-protein]:malonyl-[acyl-carrier-protein] C-acyltransferase (decarboxylating) (EC 2.3.1.180), encoded by sp_O07610_O07610 or sp_O31826_O31826 or sp_P23971_P23971 or sp_P94547_P94547 or sp_P96575_P96575 or sp_O07600_O07600 or sp_O34340_O34340 or sp_O34746_O34746. KEGG R04726; MetaNetX MNXR109082.
- H+ + Butyryl-ACP + Malonyl-acyl-carrierprotein- => CO2 + 3-Oxohexanoyl-[acp] + ACP in the cytosol. butyryl-[acyl-carrier protein]:malonyl-[acyl-carrier-protein] C-acyltransferase (decarboxylating) (EC 2.3.1.180), encoded by sp_O07610_O07610 or sp_O31826_O31826 or sp_P23971_P23971 or sp_P94547_P94547 or sp_P96575_P96575 or sp_O07600_O07600 or sp_O34340_O34340 or sp_O34746_O34746. KEGG R04952; MetaNetX MNXR109245.
- H+ + Malonyl-acyl-carrierprotein- + Acetyl-ACP => CO2 + Acetoacetyl-ACP + ACP in the cytosol. Acyl-[acyl-carrier-protein]:malonyl-[acyl-carrier-protein] C-acyltransferase (decarboxylating) (EC 2.3.1.180), encoded by sp_O07610_O07610 or sp_O31826_O31826 or sp_P23971_P23971 or sp_P94547_P94547 or sp_P96575_P96575 or sp_O07600_O07600 or sp_O34340_O34340 or sp_O34746_O34746. KEGG R04355; MetaNetX MNXR100912.
- H+ + Decanoyl-ACP + Malonyl-acyl-carrierprotein- => CO2 + 3-oxododecanoyl-acp + ACP in the cytosol. Decanoyl-[acyl-carrier protein]:malonyl-[acyl-carrier-protein] C-acyltransferase (decarboxylating) (EC 2.3.1.180), encoded by sp_O07610_O07610 or sp_O31826_O31826 or sp_P23971_P23971 or sp_P94547_P94547 or sp_P96575_P96575 or sp_O07600_O07600 or sp_O34340_O34340 or sp_O34746_O34746. KEGG R04963; MetaNetX MNXR109254.
- H+ + Hexanoyl-ACP + Malonyl-acyl-carrierprotein- => CO2 + 3-oxooctanoyl-acp + ACP in the cytosol. hexanoyl-[acyl-carrier protein]:malonyl-[acyl-carrier-protein] C-acyltransferase (decarboxylating) (EC 2.3.1.180), encoded by sp_O07610_O07610 or sp_O31826_O31826 or sp_P23971_P23971 or sp_P94547_P94547 or sp_P96575_P96575 or sp_O07600_O07600 or sp_O34340_O34340 or sp_O34746_O34746. KEGG R04957; MetaNetX MNXR109248.
- H2O + Dodecanoyl-ACP => H+ + ACP + ddca in the cytosol. Dodecanoyl-[acyl-carrier-protein] hydrolase (EC 3.1.2.21), encoded by sp_O32220_O32220. KEGG R04014; MetaNetX MNXR108591.
- H+ + NADPH + 3-oxo-cis-dodec-5-enoyl-[acyl-carrier protein] <=> NADP + (R)-3-hydroxy-cis-dodec-5-enoyl-[acyl-carrier protein] in the cytosol. 3-oxoacyl-[acyl-carrier-protein] reductase (n-C12:1) (EC 1.1.1.100), encoded by sp_P51831_P51831.
- H+ + NADPH + 3-oxo-cis-myristol-7-eoyl-[acyl-carrier protein] <=> NADP + (R)-3-hydroxy-cis-myristol-7-eoyl-[acyl-carrier protein] in the cytosol. 3-oxoacyl-[acyl-carrier-protein] reductase (n-C14:1) (EC 1.1.1.100), encoded by sp_P51831_P51831.
- H+ + NADPH + 3-oxo-cis-palm-9-eoyl-[acyl-carrier protein] <=> NADP + (R)-3-hydroxy-cis-palm-9-eoyl-[acyl-carrier protein] in the cytosol. 3-oxoacyl-[acyl-carrier-protein] reductase (n-C16:1) (EC 1.1.1.100), encoded by sp_P51831_P51831.
- H+ + NADPH + 3-Oxooctadecanoyl-[acyl-carrier protein] <=> NADP + R-3-Hydroxyoctadecanoyl-acyl-carrierprotein- in the cytosol. 3-oxoacyl-[acyl-carrier-protein] reductase (n-C18:0) (EC 1.1.1.100), encoded by sp_P51831_P51831.
- H+ + NADPH + 3-oxo-cis-vacc-11-enoyl-[acyl-carrier protein] <=> NADP + (R)-3-hydroxy-cis-vacc-11-enoyl-[acyl-carrier protein] in the cytosol. 3-oxoacyl-[acyl-carrier-protein] reductase (n-C18:1) (EC 1.1.1.100), encoded by sp_P51831_P51831.
- H2O + Decanoyl-ACP => H+ + ACP + Decanoate in the cytosol. fatty-acyl-ACP hydrolase (EC 3.1.2.14), no gene assigned. KEGG R08158; MetaNetX MNXR111735.
- H2O + Myristoyl-ACP => H+ + ACP + Myristic acid in the cytosol. fatty-acyl-ACP hydrolase (EC 3.1.2.14), no gene assigned. KEGG R08159; MetaNetX MNXR111736.
- H2O + Octanoyl-ACP => H+ + ACP + octanoate in the cytosol. fatty-acyl-ACP hydrolase (EC 3.1.2.14), no gene assigned. KEGG R08157; MetaNetX MNXR111734.
- H2O + Octadecanoyl-ACP => H+ + ACP + ocdca in the cytosol. fatty-acyl-ACP hydrolase (EC 3.1.2.14), no gene assigned.
- H2O + Stearoyl-[acyl-carrier protein] => H+ + ACP + ocdca in the cytosol. RXN-9548 (EC 3.1.2.14), no gene assigned.